# Oxidative phosphorylation - Bacillus velezensis UCMB5036
KEGG pathway baml00190
Organism: Bacillus velezensis UCMB5036 (Prokaryotes > Bacteria > Bacilli > Bacillus)
The steps and any description are KEGG's general ones. This genome's genes are matched to them by orthology.
Class: Metabolism > Energy metabolism

[Reactions]
  Succinate + Quinone => Fumarate + Hydroquinone. Quinone + Succinate <=> Hydroquinone + Fumarate (R02164, EC 1.3.5.1). Catalysed by succinate dehydrogenase flavoprotein subunit: sdhA (BAM5036_2491); succinate dehydrogenase iron-sulfur subunit: sdhB (BAM5036_2490); succinate dehydrogenase cytochrome b subunit: sdhC (BAM5036_2492).

[Other genes on the map]
  ndh (BAM5036_1144): NADH dehydrogenase [K03885; EC 1.6.5.9]
  yumB (BAM5036_2830): putative NAD-disulfide oxidoreductase [K03885; EC 1.6.5.9]
  yutJ (BAM5036_2846): putative NADH dehydrogenase [K03885; EC 1.6.5.9]
  qcrA (BAM5036_1999): Menaquinone-cytochrome C reductase iron-sulfur subunit [K03886; EC 7.1.1.8]
  qcrB (BAM5036_1998): Menaquinol-cytochrome c reductase cytochrome b subunit [K03887; EC 7.1.1.8]
  qcrC (BAM5036_1997): menaquinol:cytochrome c oxidoreductase (cytochrome cc subunit) [K03888; EC 7.1.1.8]
  ctaO (BAM5036_0754): minor protoheme IX farnesyltransferase 1 (heme O synthase) [K02257; EC 2.5.1.141]
  ctaB (BAM5036_1410): protoheme IX farnesyltransferase 2 [K02257; EC 2.5.1.141]
  ctaF (BAM5036_1415): cytochrome caa3 oxidase (subunit IV) [K02277; EC 7.1.1.9]
  ctaE (BAM5036_1414): cytochrome caa3 oxidase (subunit III) [K02276; EC 7.1.1.9]
  ctaD (BAM5036_1413): cytochrome caa3 oxidase (subunit I) [K02274; EC 7.1.1.9]
  ctaC (BAM5036_1412): cytochrome caa3 oxidase (subunit II) [K02275; EC 7.1.1.9]
  ctaA (BAM5036_1409): heme-A synthase [K02259; EC 1.17.99.9]
  qoxD (BAM5036_3460): cytochrome aa3-600 quinol oxidase (subunit IV) [K02829; EC 7.1.1.5]
  qoxC (BAM5036_3461): cytochrome aa3-600 quinol oxidase (subunit III) [K02828; EC 7.1.1.5]
  qoxB (BAM5036_3462): cytochrome aa3-600 quinol oxidase (subunit I) [K02827; EC 7.1.1.5]
  qoxA (BAM5036_3463): cytochrome aa3-600 quinol oxidase (subunit II) [K02826; EC 7.1.1.5]
  ythA (BAM5036_2706): putative cytochrome bd menaquinol oxidase subunit I [K00425; EC 7.1.1.7]
  cydA (BAM5036_3521): cytochrome bd ubiquinol oxidase (subunit I) [K00425; EC 7.1.1.7]
  ythB (BAM5036_2707): putative cytochrome bd menaquinol oxidase subunit II [K00426; EC 7.1.1.7]
  cydB (BAM5036_3520): cytochrome bd ubiquinol oxidase (subunit II) [K00426; EC 7.1.1.7]
  atpA (BAM5036_3329): ATP synthase (subunit alpha, component F1) [K02111; EC 7.1.2.2, 7.2.2.1]
  atpD (BAM5036_3327): ATP synthase (subunit beta, component F1) [K02112; EC 7.1.2.2, 7.2.2.1]
  atpG (BAM5036_3328): ATP synthase (subunit gamma, component F1) [K02115]
  atpH (BAM5036_3330): ATP synthase (subunit delta, component F1) [K02113]
  atpC (BAM5036_3326): ATP synthase (subunit epsilon, F1 subunit) [K02114]
  atpB (BAM5036_3333): ATP synthase (subunit a, component F0) [K02108]
  atpF (BAM5036_3331): ATP synthase (subunit b, component F0) [K02109]
  atpE (BAM5036_3332): ATP synthase (subunit c, component F0) [K02110]
  ppaC (BAM5036_3680): inorganic pyrophosphatase [K15986; EC 3.6.1.1]
  ppaX (BAM5036_3131): P-Ser-HPr phosphatase [K06019; EC 3.6.1.1]

[Modules complete in this genome]
  Cytochrome bc1 complex respiratory unit (M00151)
  Cytochrome c oxidase, prokaryotes (M00155)
  Cytochrome aa3-600 menaquinol oxidase (M00416)
  F-type ATPase, prokaryotes and chloroplasts (M00157)
